Valine, leucine and isoleucine degradation - Chryseobacterium sp. 3008163
KEGG pathway chrs00280
Organism: Chryseobacterium sp. 3008163 (Prokaryotes > Bacteria > Bacteroidota > Chryseobacterium)
Derived from the reference map by orthology, which does not show that the pathway is active here.
Only part of this genome's gene assignments is listed here.
Class: Metabolism > Amino acid metabolism

## Reactions
- L-Leucine <=> 4-Methyl-2-oxopentanoate. L-Leucine + 2-Oxoglutarate <=> 4-Methyl-2-oxopentanoate + L-Glutamate (R01090, EC 2.6.1.42). Catalysed by branched-chain amino acid aminotransferase: EAG08_20320.
- 4-Methyl-2-oxopentanoate + Thiamin diphosphate => 3-Methyl-1-hydroxybutyl-ThPP. 4-Methyl-2-oxopentanoate + Thiamin diphosphate <=> 3-Methyl-1-hydroxybutyl-ThPP + CO2 (R07601, EC 1.2.4.4). Catalysed by 2-oxoisovalerate dehydrogenase E1 component: EAG08_03480.
- 3-Methyl-1-hydroxybutyl-ThPP + Enzyme N6-(lipoyl)lysine <=> [Dihydrolipoyllysine-residue (2-methylpropanoyl)transferase] S-(3-methylbutanoyl)dihydrolipoyllysine + Thiamin diphosphate (R07602, EC 1.2.4.4). Catalysed by 2-oxoisovalerate dehydrogenase E1 component: EAG08_03480.
- Enzyme N6-(dihydrolipoyl)lysine => Enzyme N6-(lipoyl)lysine. Enzyme N6-(dihydrolipoyl)lysine + NAD+ <=> Enzyme N6-(lipoyl)lysine + NADH + H+ (R07618, EC 1.8.1.4). Catalysed by dihydrolipoyl dehydrogenase: lpdA (EAG08_01925), lpdA (EAG08_04560), lpdA (EAG08_19290).
- (S)-3-Hydroxy-3-methylglutaryl-CoA => Acetoacetate. (S)-3-Hydroxy-3-methylglutaryl-CoA <=> Acetyl-CoA + Acetoacetate (R01360, EC 4.1.3.4). Catalysed by hydroxymethylglutaryl-CoA lyase: EAG08_10690.
- (R)-Methylmalonyl-CoA <=> Succinyl-CoA (R00833, EC 5.4.99.2). Catalysed by methylmalonyl-CoA mutase: EAG08_12395, EAG08_19690.
- 3-Methyl-2-oxobutanoic acid + Thiamin diphosphate => 2-Methyl-1-hydroxypropyl-ThPP. 3-Methyl-2-oxobutanoic acid + Thiamin diphosphate <=> 2-Methyl-1-hydroxypropyl-ThPP + CO2 (R07599, EC 1.2.4.4). Catalysed by 2-oxoisovalerate dehydrogenase E1 component: EAG08_03480.
- 2-Methyl-1-hydroxypropyl-ThPP + Enzyme N6-(lipoyl)lysine <=> [Dihydrolipoyllysine-residue (2-methylpropanoyl)transferase] S-(2-methylpropanoyl)dihydrolipoyllysine + Thiamin diphosphate (R07600, EC 1.2.4.4). Catalysed by 2-oxoisovalerate dehydrogenase E1 component: EAG08_03480.
- (S)-3-Methyl-2-oxopentanoic acid + Thiamin diphosphate => 2-Methyl-1-hydroxybutyl-ThPP. (S)-3-Methyl-2-oxopentanoic acid + Thiamin diphosphate <=> 2-Methyl-1-hydroxybutyl-ThPP + CO2 (R07603, EC 1.2.4.4). Catalysed by 2-oxoisovalerate dehydrogenase E1 component: EAG08_03480.
- Enzyme N6-(lipoyl)lysine + 2-Methyl-1-hydroxybutyl-ThPP => [Dihydrolipoyllysine-residue (2-methylpropanoyl)transferase] S-(2-methylbutanoyl)dihydrolipoyllysine + Thiamin diphosphate. 2-Methyl-1-hydroxybutyl-ThPP + Enzyme N6-(lipoyl)lysine <=> [Dihydrolipoyllysine-residue (2-methylpropanoyl)transferase] S-(2-methylbutanoyl)dihydrolipoyllysine + Thiamin diphosphate (R07604, EC 1.2.4.4). Catalysed by 2-oxoisovalerate dehydrogenase E1 component: EAG08_03480.
- (2S,3S)-3-Hydroxy-2-methylbutanoyl-CoA <=> 2-Methylacetoacetyl-CoA. (2S,3S)-3-Hydroxy-2-methylbutanoyl-CoA + NAD+ <=> 2-Methylacetoacetyl-CoA + NADH + H+ (R04203, EC 1.1.1.35). Catalysed by 3-hydroxyacyl-CoA dehydrogenase: EAG08_01955.
- 2-Methylacetoacetyl-CoA => Propanoyl-CoA + Acetyl-CoA. Propanoyl-CoA + Acetyl-CoA <=> CoA + 2-Methylacetoacetyl-CoA (R00927, EC 2.3.1.16). Catalysed by acetyl-CoA acyltransferase: EAG08_00010, EAG08_21390.
- Acetyl-CoA <=> Acetoacetyl-CoA. 2 Acetyl-CoA <=> CoA + Acetoacetyl-CoA (R00238, EC 2.3.1.16, 2.3.1.9). Catalysed by acetyl-CoA C-acetyltransferase: EAG08_01920, EAG08_01930, EAG08_19775; acetyl-CoA acyltransferase: EAG08_00010, EAG08_21390.
- Acetyl-CoA + Acetoacetyl-CoA => (S)-3-Hydroxy-3-methylglutaryl-CoA. (S)-3-Hydroxy-3-methylglutaryl-CoA + CoA <=> Acetyl-CoA + H2O + Acetoacetyl-CoA (R01978, EC 2.3.3.10). Catalysed by hydroxymethylglutaryl-CoA synthase: EAG08_05395.
- (S)-Methylmalonate semialdehyde => Methylmalonate. (S)-Methylmalonate semialdehyde + NAD+ + H2O <=> Methylmalonate + NADH + H+ (R03869, EC 1.2.1.3). Catalysed by aldehyde dehydrogenase (NAD+): EAG08_19545.
- Acetoacetate <=> Acetoacetyl-CoA. Succinyl-CoA + Acetoacetate <=> Succinate + Acetoacetyl-CoA (R00410, EC 2.8.3.5). Catalysed by 3-oxoacid CoA-transferase subunit A: EAG08_03255; 3-oxoacid CoA-transferase subunit B: EAG08_03250.
- L-Valine <=> 3-Methyl-2-oxobutanoic acid. L-Valine + 2-Oxoglutarate <=> 3-Methyl-2-oxobutanoic acid + L-Glutamate (R01214, EC 2.6.1.42). Catalysed by branched-chain amino acid aminotransferase: EAG08_20320.
- L-Isoleucine <=> (S)-3-Methyl-2-oxopentanoic acid. L-Isoleucine + 2-Oxoglutarate <=> (S)-3-Methyl-2-oxopentanoic acid + L-Glutamate (R02199, EC 2.6.1.42). Catalysed by branched-chain amino acid aminotransferase: EAG08_20320.
